A KEGG organism pathway
Organism: Alternaria alternata (Eukaryotes > Fungi > Ascomycetes > Dothideomycetes) (part 8 of 10)
The steps and any description are KEGG's general ones. This genome's genes are matched to them by orthology.

Further reactions
- 1-Phosphatidyl-1D-myo-inositol 4-phosphate <=> 1-Phosphatidyl-D-myo-inositol 4,5-bisphosphate. 1-Phosphatidyl-D-myo-inositol 4,5-bisphosphate + H2O <=> 1-Phosphatidyl-1D-myo-inositol 4-phosphate + Orthophosphate (R04404, EC 3.1.3.36). Catalysed by inositol polyphosphate 5-phosphatase INPP5B/F: CC77DRAFT_129162.
- (GlcN)1 (Ino(acyl)-P)1 (Man)3 (EtN)1 (P)1 <=> (GlcN)1 (Ino(acyl)-P)1 (Man)4 (EtN)1 (P)1. Dolichyl phosphate D-mannose + G00149 <=> Dolichyl phosphate + G00140 (R07129, EC 2.4.1.-). Catalysed by GPI mannosyltransferase 4: CC77DRAFT_134451.
- (GlcN)1 (Ino(acyl)-P)1 (Man)4 (EtN)1 (P)1 <=> (GlcN)1 (Ino(acyl)-P)1 (Man)4 (EtN)2 (P)2. Phosphatidylethanolamine + G00140 <=> 1,2-Diacyl-sn-glycerol + G00141 (R05923, EC 2.7.-.-). Catalysed by GPI ethanolamine phosphate transferase 2/3 subunit F: CC77DRAFT_1059196; GPI ethanolamine phosphate transferase 3 subunit O: CC77DRAFT_975802.
- (GlcN)1 (Ino(acyl)-P)1 (Man)4 (EtN)2 (P)2 <=> (GlcN)1 (Ino(acyl)-P)1 (Man)4 (EtN)3 (P)3. Phosphatidylethanolamine + G00141 <=> 1,2-Diacyl-sn-glycerol + G00151 (R05924, EC 2.7.-.-). Catalysed by GPI ethanolamine phosphate transferase 2/3 subunit F: CC77DRAFT_1059196; ethanolamine phosphate transferase 2 subunit G: CC77DRAFT_1021078.
- Menaquinone <=> Menaquinol. Menaquinone + H+ + NADH <=> Menaquinol + NAD+ (R02964, EC 1.6.5.2). Catalysed by NAD(P)H dehydrogenase (quinone): CC77DRAFT_839422.
- 4-Hydroxybenzoate <=> Benzoate. Benzoate + [Reduced NADPH---hemoprotein reductase] + Oxygen <=> 4-Hydroxybenzoate + [Oxidized NADPH---hemoprotein reductase] + H2O (R01295, EC 1.14.14.92). Catalysed by benzoate 4-monooxygenase: CC77DRAFT_933446.
- 2-Polyprenyl-6-methoxyphenol <=> 2-Polyprenyl-6-methoxy-1,4-benzoquinone. 2-Polyprenyl-6-methoxyphenol + Oxygen <=> 2-Polyprenyl-6-methoxy-1,4-benzoquinone + H2O (R08773, EC 1.14.13.-). Catalysed by 4-hydroxy-3-polyprenylbenzoate 5-hydroxylase / 2-methoxy-6-polyprenylphenol 4-hydroxylase: CC77DRAFT_933621.
- 2-Polyprenyl-6-methoxy-1,4-benzoquinone <=> 2-Polyprenyl-3-methyl-6-methoxy-1,4-benzoquinone. 2-Polyprenyl-6-methoxy-1,4-benzoquinone + S-Adenosyl-L-methionine <=> 2-Polyprenyl-3-methyl-6-methoxy-1,4-benzoquinone + S-Adenosyl-L-homocysteine (R08774). Catalysed by 2-methoxy-6-polyprenyl-1,4-benzoquinol methylase: CC77DRAFT_989103.
- Sucrose <=> D-Glucose + D-Fructose. Sucrose + H2O <=> D-Fructose + D-Glucose (R00801, EC 3.2.1.10, 3.2.1.20, 3.2.1.26). Catalysed by oligo-1,6-glucosidase: CC77DRAFT_1043570, CC77DRAFT_987758; alpha-glucosidase: CC77DRAFT_1067362, CC77DRAFT_1100796, CC77DRAFT_920041, CC77DRAFT_963880, CC77DRAFT_966271, CC77DRAFT_986652; beta-fructofuranosidase: CC77DRAFT_1028146, CC77DRAFT_1029827, CC77DRAFT_165664.
- alpha,alpha-Trehalose <=> D-Glucose. alpha,alpha-Trehalose + H2O <=> 2 D-Glucose (R00010, EC 3.2.1.28). Catalysed by alpha,alpha-trehalase: CC77DRAFT_309859, CC77DRAFT_928427; alpha,alpha-trehalase: CC77DRAFT_1017129.
- UDP-glucose <=> alpha,alpha'-Trehalose 6-phosphate. UDP-glucose + alpha-D-Glucose 6-phosphate <=> UDP + alpha,alpha'-Trehalose 6-phosphate (R02737, EC 2.4.1.15). Catalysed by trehalose 6-phosphate synthase: CC77DRAFT_931848; trehalose 6-phosphate synthase/phosphatase: CC77DRAFT_363775.
- alpha,alpha'-Trehalose 6-phosphate <=> alpha,alpha-Trehalose. alpha,alpha'-Trehalose 6-phosphate + H2O <=> alpha,alpha-Trehalose + Orthophosphate (R02778, EC 3.1.3.12). Catalysed by trehalose 6-phosphate synthase/phosphatase: CC77DRAFT_363775.
- Cellulose <=> Cellobiose. Cellulose + H2O <=> Cellulose + Cellobiose (R02886, EC 3.2.1.91). Catalysed by cellulose 1,4-beta-cellobiosidase: CC77DRAFT_931907, CC77DRAFT_936302, CC77DRAFT_950076; cellulose 1,4-beta-cellobiosidase: CC77DRAFT_1013983, CC77DRAFT_556163, CC77DRAFT_934429.
- Cellobiose <=> D-Glucose. Cellobiose + H2O <=> 2 D-Glucose (R00306, EC 3.2.1.21). Catalysed by beta-glucosidase: CC77DRAFT_1025043; beta-glucosidase: CC77DRAFT_1018301, CC77DRAFT_1027247, CC77DRAFT_1028475, CC77DRAFT_1031894, CC77DRAFT_1067993, CC77DRAFT_1097923, CC77DRAFT_284524, CC77DRAFT_320687, CC77DRAFT_450050, CC77DRAFT_746079, CC77DRAFT_867925, CC77DRAFT_933344, CC77DRAFT_952110, CC77DRAFT_975251.
- Cellulose <=> Cellodextrin. Cellulose + H2O <=> Cellulose + Cellodextrin (R11307, EC 3.2.1.4). Catalysed by endoglucanase: CC77DRAFT_1036704, CC77DRAFT_1062811, CC77DRAFT_214451, CC77DRAFT_944516; cellulase: CC77DRAFT_991870.
- Cellodextrin <=> Cellobiose. Cellodextrin + (n-2) H2O <=> (n-2) D-Glucose + Cellobiose (R02887, EC 3.2.1.21). Catalysed by beta-glucosidase: CC77DRAFT_1025043; beta-glucosidase: CC77DRAFT_1018301, CC77DRAFT_1027247, CC77DRAFT_1028475, CC77DRAFT_1031894, CC77DRAFT_1067993, CC77DRAFT_1097923, CC77DRAFT_284524, CC77DRAFT_320687, CC77DRAFT_450050, CC77DRAFT_746079, CC77DRAFT_867925, CC77DRAFT_933344, CC77DRAFT_952110, CC77DRAFT_975251.
- Cellodextrin <=> Cellobiose (R11308, EC 3.2.1.4, 3.2.1.91). Catalysed by endoglucanase: CC77DRAFT_1036704, CC77DRAFT_1062811, CC77DRAFT_214451, CC77DRAFT_944516; cellulose 1,4-beta-cellobiosidase: CC77DRAFT_931907, CC77DRAFT_936302, CC77DRAFT_950076; cellulase: CC77DRAFT_991870; cellulose 1,4-beta-cellobiosidase: CC77DRAFT_1013983, CC77DRAFT_556163, CC77DRAFT_934429.
- UDP-glucose <=> 1,3-beta-D-Glucan. UDP-glucose + 1,3-beta-D-Glucan <=> UDP + 1,3-beta-D-Glucan (R03118, EC 2.4.1.34). Catalysed by 1,3-beta-glucan synthase: CC77DRAFT_1005247.
- 1,3-beta-D-Glucan <=> D-Glucose. 1,3-beta-D-Glucan + H2O <=> D-Glucose + 1,3-beta-D-Glucan (R00308, EC 3.2.1.39, 3.2.1.58). Catalysed by glucan endo-1,3-beta-D-glucosidase: CC77DRAFT_1067874, CC77DRAFT_237249, CC77DRAFT_577093, CC77DRAFT_598231, CC77DRAFT_952649; glucan 1,3-beta-glucosidase: CC77DRAFT_1006243, CC77DRAFT_1010226, CC77DRAFT_1011316, CC77DRAFT_1019072, CC77DRAFT_1032428, CC77DRAFT_1063242, CC77DRAFT_1064369, CC77DRAFT_933414, CC77DRAFT_947017, CC77DRAFT_983002.
- beta-D-Glucoside <=> D-Glucose. beta-D-Glucoside + H2O <=> D-Glucose + ROH (R03527, EC 3.2.1.21). Catalysed by beta-glucosidase: CC77DRAFT_1025043; beta-glucosidase: CC77DRAFT_1018301, CC77DRAFT_1027247, CC77DRAFT_1028475, CC77DRAFT_1031894, CC77DRAFT_1067993, CC77DRAFT_1097923, CC77DRAFT_284524, CC77DRAFT_320687, CC77DRAFT_450050, CC77DRAFT_746079, CC77DRAFT_867925, CC77DRAFT_933344, CC77DRAFT_952110, CC77DRAFT_975251.
- D-Glucuronolactone <=> D-Glucarate. D-Glucuronolactone + NAD+ + 2 H2O <=> D-Glucarate + NADH + H+ (R02957, EC 1.2.1.3). Catalysed by aldehyde dehydrogenase (NAD+): CC77DRAFT_1019268, CC77DRAFT_1057494, CC77DRAFT_1069422, CC77DRAFT_962176, CC77DRAFT_969684, CC77DRAFT_976923.
- L-Xylulose <=> L-Arabitol. L-Arabitol + NAD+ <=> L-Xylulose + NADH + H+ (R01903, EC 1.1.1.12). Catalysed by L-arabinitol 4-dehydrogenase: CC77DRAFT_1063881, CC77DRAFT_947634.
- L-Arabitol <=> L-Arabinose. L-Arabitol + NAD+ <=> L-Arabinose + NADH + H+ (R01758, EC 1.1.1.-). Catalysed by L-arabinose reductase: CC77DRAFT_1049790.
- O-Succinyl-L-homoserine <=> 2-Oxobutanoate. O-Succinyl-L-homoserine + H2O <=> 2-Oxobutanoate + Succinate + Ammonia (R00999, EC 2.5.1.48). Catalysed by cystathionine gamma-synthase: CC77DRAFT_1064519, CC77DRAFT_981232.
- O-Succinyl-L-homoserine <=> L-Homocysteine. O-Succinyl-L-homoserine + Hydrogen sulfide <=> L-Homocysteine + Succinate (R01288, EC 2.5.1.48). Catalysed by cystathionine gamma-synthase: CC77DRAFT_1064519, CC77DRAFT_981232.
- Indole-3-acetaldehyde <=> Indole-3-acetate. Indole-3-acetaldehyde + NAD+ + H2O <=> Indole-3-acetate + NADH + H+ (R02678, EC 1.2.1.3). Catalysed by aldehyde dehydrogenase (NAD+): CC77DRAFT_1019268, CC77DRAFT_1057494, CC77DRAFT_1069422, CC77DRAFT_962176, CC77DRAFT_969684, CC77DRAFT_976923.
- L-Tryptophan <=> Indolepyruvate. L-Tryptophan + H2O + Oxygen <=> Indolepyruvate + Ammonia + Hydrogen peroxide (R00677, EC 1.4.3.2). Catalysed by L-amino-acid oxidase: CC77DRAFT_1022276.
- (Indol-3-yl)acetamide <=> Indole-3-acetate. (Indol-3-yl)acetamide + H2O <=> Indole-3-acetate + Ammonia (R03096, EC 3.5.1.4). Catalysed by amidase: CC77DRAFT_1021111, CC77DRAFT_1021658, CC77DRAFT_1024315, CC77DRAFT_1055678, CC77DRAFT_1074049, CC77DRAFT_1085104, CC77DRAFT_1097517, CC77DRAFT_1099551, CC77DRAFT_429294, CC77DRAFT_49985, CC77DRAFT_574345, CC77DRAFT_729740, CC77DRAFT_871709, CC77DRAFT_925570, CC77DRAFT_927574, CC77DRAFT_935225, CC77DRAFT_940092.
- 3-Indoleacetonitrile <=> Indole-3-acetate. 3-Indoleacetonitrile + 2 H2O <=> Indole-3-acetate + Ammonia (R03093, EC 3.5.5.1). Catalysed by nitrilase: CC77DRAFT_1002285, CC77DRAFT_1029262, CC77DRAFT_1080369, CC77DRAFT_201495, CC77DRAFT_82838.
- L-Formylkynurenine <=> Formylanthranilate. L-Formylkynurenine + H2O <=> Formylanthranilate + L-Alanine (R03936, EC 3.7.1.3). Catalysed by kynureninase: CC77DRAFT_1065023, CC77DRAFT_982447.
- Formylanthranilate <=> Anthranilate. Formylanthranilate + H2O <=> Formate + Anthranilate (R00988, EC 3.5.1.9). Catalysed by kynurenine formamidase: CC77DRAFT_1059896.
- Anthranilate <=> L-Kynurenine. L-Kynurenine + H2O <=> Anthranilate + L-Alanine (R00987, EC 3.7.1.3). Catalysed by kynureninase: CC77DRAFT_1065023, CC77DRAFT_982447.
- L-Kynurenine <=> 4-(2-Aminophenyl)-2,4-dioxobutanoate. L-Kynurenine + 2-Oxoglutarate <=> 4-(2-Aminophenyl)-2,4-dioxobutanoate + L-Glutamate (R01956, EC 2.6.1.7). Catalysed by kynurenine aminotransferase: CC77DRAFT_1057041.
- 3-Hydroxyanthranilate <=> Cinnavalininate. 2 3-Hydroxyanthranilate + 4 Oxygen <=> Cinnavalininate + 2 Superoxide + 2 Hydrogen peroxide + 2 H+ (R02670, EC 1.11.1.21, 1.11.1.6). Catalysed by catalase: CC77DRAFT_1013212, CC77DRAFT_1015224, CC77DRAFT_1023836, CC77DRAFT_1064677, CC77DRAFT_1097549, CC77DRAFT_970215; catalase-peroxidase: CC77DRAFT_978519.
- Nicotinate D-ribonucleotide <=> Nicotinate. Nicotinate D-ribonucleotide + Diphosphate + ADP + Orthophosphate <=> Nicotinate + 5-Phospho-alpha-D-ribose 1-diphosphate + ATP + H2O + H+ (R01724, EC 6.3.4.21). Catalysed by nicotinate phosphoribosyltransferase: CC77DRAFT_1015899.
- Nicotinate D-ribonucleotide <=> Deamino-NAD+. Deamino-NAD+ + H2O <=> AMP + Nicotinate D-ribonucleotide (R03004, EC 3.6.1.22). Catalysed by NAD+ diphosphatase: CC77DRAFT_984631.
- Nicotinate D-ribonucleotide <=> Nicotinate D-ribonucleoside. Nicotinate D-ribonucleotide + H2O <=> Nicotinate D-ribonucleoside + Orthophosphate (R03346, EC 3.1.3.5, 3.1.3.-). Catalysed by 5'/3'-nucleotidase: CC77DRAFT_1033082; IMP and pyridine-specific 5'-nucleotidase: CC77DRAFT_611878; pyrimidine and pyridine-specific 5'-nucleotidase: CC77DRAFT_1051036.
- Nicotinate D-ribonucleoside <=> Nicotinate. Nicotinate D-ribonucleoside + Orthophosphate <=> Nicotinate + alpha-D-Ribose 1-phosphate + H+ (R02295, EC 2.4.2.1). Catalysed by purine-nucleoside phosphorylase: CC77DRAFT_1021001.
- Nicotinate D-ribonucleoside <=> Nicotinate. Nicotinate D-ribonucleoside + H2O <=> Nicotinate + D-Ribose (R10046, EC 3.2.2.3). Catalysed by uridine nucleosidase: CC77DRAFT_1017876.
- Nicotinate D-ribonucleotide <=> Nicotinate D-ribonucleoside. Nicotinate D-ribonucleotide + ADP <=> Nicotinate D-ribonucleoside + ATP (R03347, EC 2.7.1.173). Catalysed by nicotinamide/nicotinate riboside kinase: CC77DRAFT_1024812.
- NAD+ <=> NADP+. ATP + NAD+ <=> ADP + NADP+ (R00104, EC 2.7.1.23). Catalysed by NAD+ kinase: CC77DRAFT_1022877, CC77DRAFT_709223.
- NAD+ <=> Nicotinamide. NAD+ + Histone N6-acetyl-L-lysine + H2O <=> Nicotinamide + Histone-L-lysine + O-Acetyl-ADP-ribose + H+ (R10633, EC 2.3.1.286). Catalysed by NAD-dependent protein deacetylase SIR2: CC77DRAFT_1019217, CC77DRAFT_794575, CC77DRAFT_944193; NAD-dependent protein deacetylase/lipoamidase sirtuin 4: CC77DRAFT_1036682; NAD-dependent protein deacetylase sirtuin 5: CC77DRAFT_64471.
- NAD+ <=> Nicotinamide. NAD+ + Protein N6-acetyl-L-lysine + H2O <=> Nicotinamide + Protein lysine + O-Acetyl-ADP-ribose + H+ (R10634, EC 2.3.1.286). Catalysed by NAD-dependent protein deacetylase SIR2: CC77DRAFT_1019217, CC77DRAFT_794575, CC77DRAFT_944193; NAD-dependent protein deacetylase/lipoamidase sirtuin 4: CC77DRAFT_1036682; NAD-dependent protein deacetylase sirtuin 5: CC77DRAFT_64471.
- NAD+ <=> NADP+. NADPH + NAD+ + H+ <=> NADP+ + NADH + H+ (R13176, EC 7.1.1.1). Catalysed by proton-translocating NAD(P)+ transhydrogenase: CC77DRAFT_970222.
- dGDP <=> dGTP. dGTP + Pyruvate <=> dGDP + Phosphoenolpyruvate (R01858, EC 2.7.1.40). Catalysed by pyruvate kinase: CC77DRAFT_60210.
- dGDP <=> dGMP. ATP + dGMP <=> ADP + dGDP (R02090, EC 2.7.4.8). Catalysed by guanylate kinase: CC77DRAFT_1010725.
- dCDP <=> dCMP. ATP + dCMP <=> ADP + dCDP (R01665, EC 2.7.4.14). Catalysed by UMP-CMP kinase: CC77DRAFT_1057038, CC77DRAFT_987803.
- Links Enzyme N6-(lipoyl)lysine + 4-Methyl-2-oxopentanoate and [Dihydrolipoyllysine-residue (2-methylpropanoyl)transferase] S-(3-methylbutanoyl)dihydrolipoyllysine. 4-Methyl-2-oxopentanoate + Enzyme N6-(lipoyl)lysine <=> [Dihydrolipoyllysine-residue (2-methylpropanoyl)transferase] S-(3-methylbutanoyl)dihydrolipoyllysine + CO2 (R01702, EC 1.2.4.4). Catalysed by 2-oxoisovalerate dehydrogenase E1 component subunit alpha: CC77DRAFT_1050204; 2-oxoisovalerate dehydrogenase E1 component subunit beta: CC77DRAFT_1053887.
- 1,4-beta-D-Mannan <=> D-Mannose. 1,4-beta-D-Mannan + (n-1) H2O <=> n D-Mannose (R01332, EC 3.2.1.78). Catalysed by mannan endo-1,4-beta-mannosidase: CC77DRAFT_927528; mannan endo-1,4-beta-mannosidase: CC77DRAFT_1016320, CC77DRAFT_906789, CC77DRAFT_997212.
- Formate <=> CO2. Formate + NAD+ <=> H+ + CO2 + NADH (R00519, EC 1.17.1.9). Catalysed by formate dehydrogenase: CC77DRAFT_1022959.
- Formate <=> Oxalate. Oxalate <=> Formate + CO2 (R00522, EC 4.1.1.2). Catalysed by oxalate decarboxylase: CC77DRAFT_951418.
- Oxalate <=> Oxalyl-CoA. ATP + Oxalate + CoA <=> AMP + Diphosphate + Oxalyl-CoA (R01558, EC 6.2.1.8). Catalysed by oxalate---CoA ligase: CC77DRAFT_940837.
- 4-Guanidinobutanamide <=> 4-Guanidinobutanoate. 4-Guanidinobutanamide + H2O <=> 4-Guanidinobutanoate + Ammonia (R03180, EC 3.5.1.4). Catalysed by amidase: CC77DRAFT_1021111, CC77DRAFT_1021658, CC77DRAFT_1024315, CC77DRAFT_1055678, CC77DRAFT_1074049, CC77DRAFT_1085104, CC77DRAFT_1097517, CC77DRAFT_1099551, CC77DRAFT_429294, CC77DRAFT_49985, CC77DRAFT_574345, CC77DRAFT_729740, CC77DRAFT_871709, CC77DRAFT_925570, CC77DRAFT_927574, CC77DRAFT_935225, CC77DRAFT_940092.
- D-Arginine <=> 5-Guanidino-2-oxopentanoate. D-Arginine + H2O + Oxygen <=> 5-Guanidino-2-oxopentanoate + Ammonia + Hydrogen peroxide (R02923, EC 1.4.3.3). Catalysed by D-amino-acid oxidase: CC77DRAFT_1025005, CC77DRAFT_1092670, CC77DRAFT_949039.
- Pyridoxal phosphate <=> Pyridoxamine phosphate. Pyridoxamine phosphate + H2O + Oxygen <=> Pyridoxal phosphate + Ammonia + Hydrogen peroxide (R00277, EC 1.4.3.5). Catalysed by pyridoxamine 5'-phosphate oxidase: CC77DRAFT_1025934, CC77DRAFT_1061558.
- Pyridoxamine phosphate <=> Pyridoxamine. ATP + Pyridoxamine <=> ADP + Pyridoxamine phosphate (R02493, EC 2.7.1.35). Catalysed by pyridoxine kinase: CC77DRAFT_1024304.
- D-Gluconic acid <=> D-Glucono-1,5-lactone. D-Glucono-1,5-lactone + H2O <=> D-Gluconic acid (R01519, EC 3.1.1.17). Catalysed by gluconolactonase: CC77DRAFT_1021942, CC77DRAFT_948992.
- D-Gluconic acid <=> 6-Phospho-D-gluconate. ATP + D-Gluconic acid <=> ADP + 6-Phospho-D-gluconate (R01737, EC 2.7.1.12). Catalysed by gluconokinase: CC77DRAFT_594108.
- 2-Dehydro-3-deoxy-D-gluconate <=> (4S)-4,6-Dihydroxy-2,5-dioxohexanoate. 2-Dehydro-3-deoxy-D-gluconate + NAD+ <=> (4S)-4,6-Dihydroxy-2,5-dioxohexanoate + NADH + H+ (R01542, EC 1.1.1.127). Catalysed by 2-dehydro-3-deoxy-D-gluconate 5-dehydrogenase: CC77DRAFT_1044062.
- O-Phospho-L-serine <=> L-Cysteine. O-Phospho-L-serine + Hydrogen sulfide <=> L-Cysteine + Orthophosphate (R07274, EC 2.5.1.47). Catalysed by cysteine synthase: CC77DRAFT_1038991, CC77DRAFT_933768.
- 4-Amino-5-aminomethyl-2-methylpyrimidine <=> 4-Amino-5-hydroxymethyl-2-methylpyrimidine. 4-Amino-5-aminomethyl-2-methylpyrimidine + H2O <=> 4-Amino-5-hydroxymethyl-2-methylpyrimidine + Ammonia (R09993, EC 3.5.99.-). Catalysed by thiamine phosphate phosphatase / amino-HMP aminohydrolase: CC77DRAFT_934060.
- Tryptamine <=> Indole-3-acetaldehyde. Tryptamine + H2O + Oxygen <=> Indole-3-acetaldehyde + Ammonia + Hydrogen peroxide (R02173, EC 1.4.3.4). Catalysed by monoamine oxidase: CC77DRAFT_1001224, CC77DRAFT_1021419, CC77DRAFT_1099830.
- Androstenedione <=> 5alpha-Androstane-3,17-dione. 5alpha-Androstane-3,17-dione + NADP+ <=> Androstenedione + NADPH + H+ (R10242, EC 1.3.1.22). Catalysed by 3-oxo-5-alpha-steroid 4-dehydrogenase 3 / polyprenol reductase: CC77DRAFT_1029182.
- Estrone <=> Estradiol-17beta. Estradiol-17beta + NAD+ <=> Estrone + NADH + H+ (R02352, EC 1.1.1.62). Catalysed by 17beta-estradiol 17-dehydrogenase / very-long-chain 3-oxoacyl-CoA reductase: CC77DRAFT_956395.
- Estriol <=> 16alpha-Hydroxyestrone. Estriol + NAD+ <=> 16alpha-Hydroxyestrone + NADH + H+ (R04681, EC 1.1.1.62). Catalysed by 17beta-estradiol 17-dehydrogenase / very-long-chain 3-oxoacyl-CoA reductase: CC77DRAFT_956395.
- Estriol <=> 16alpha-Hydroxyestrone. Estriol + NADP+ <=> 16alpha-Hydroxyestrone + NADPH + H+ (R04682, EC 1.1.1.62). Catalysed by 17beta-estradiol 17-dehydrogenase / very-long-chain 3-oxoacyl-CoA reductase: CC77DRAFT_956395.
- Estrone <=> Estradiol-17beta. Estradiol-17beta + NADP+ <=> Estrone + NADPH + H+ (R02353, EC 1.1.1.62). Catalysed by 17beta-estradiol 17-dehydrogenase / very-long-chain 3-oxoacyl-CoA reductase: CC77DRAFT_956395.
- dTMP <=> dTDP. dTDP + H2O <=> dTMP + Orthophosphate (R02092, EC 3.6.1.5). Catalysed by Golgi apyrase: CC77DRAFT_1020560.
- dTDP <=> dTTP. dTTP + H2O <=> dTDP + Orthophosphate (R02095, EC 3.6.1.5). Catalysed by Golgi apyrase: CC77DRAFT_1020560.
- dTTP <=> dTMP. dTTP + H2O <=> dTMP + Diphosphate (R11323, EC 3.6.1.-). Catalysed by nucleoside triphosphate pyrophosphatase: CC77DRAFT_408455.
- Thymidine <=> dTMP. dTMP + H2O <=> Thymidine + Orthophosphate (R01569, EC 3.1.3.5, 3.1.3.89). Catalysed by 5'/3'-nucleotidase: CC77DRAFT_1033082; 5'-deoxynucleotidase: CC77DRAFT_981804.
- 8-Amino-7-oxononanoate <=> 7,8-Diaminononanoate. Spermidine + 8-Amino-7-oxononanoate <=> N-(3-Aminopropyl)-4-aminobutanal + 7,8-Diaminononanoate (R13517, EC 2.6.1.127). Catalysed by bifunctional dethiobiotin synthetase / spermidine---8-amino-7-oxononanoate transaminase: CC77DRAFT_983495.
- 7,8-Diaminononanoate <=> 8-Amino-7-(carboxyamino)nonanoate. 7,8-Diaminononanoate + CO2 <=> 8-Amino-7-(carboxyamino)nonanoate (R12933, EC 6.3.3.3). Catalysed by bifunctional dethiobiotin synthetase / spermidine---8-amino-7-oxononanoate transaminase: CC77DRAFT_983495.
- Biotin <=> Biotinyl-5'-AMP. ATP + Biotin <=> Diphosphate + Biotinyl-5'-AMP (R01074, EC 6.3.4.10, 6.3.4.11, 6.3.4.15, 6.3.4.9). Catalysed by biotin---protein ligase: CC77DRAFT_1024071.
- Biotinyl-5'-AMP <=> Holo-[carboxylase]. Biotinyl-5'-AMP + Apo-[carboxylase] <=> AMP + Holo-[carboxylase] (R05145, EC 6.3.4.10, 6.3.4.11, 6.3.4.15, 6.3.4.9). Catalysed by biotin---protein ligase: CC77DRAFT_1024071.
- (S)-Ureidoglycolate <=> Urea. (S)-Ureidoglycolate <=> Glyoxylate + Urea (R00776, EC 4.3.2.3). Catalysed by ureidoglycolate lyase: CC77DRAFT_509353.
- Urea <=> Urea-1-carboxylate. ATP + Urea + HCO3- <=> ADP + Orthophosphate + Urea-1-carboxylate (R00774, EC 6.3.4.6). Catalysed by urea/guanidine carboxylase: CC77DRAFT_1015492.
- Urea <=> HCO3-. Urea + 2 H2O <=> HCO3- + 2 Ammonia (R13420, EC 3.5.1.5). Catalysed by urease: CC77DRAFT_408401.
- HCO3- <=> CO2. HCO3- + H+ <=> CO2 + H2O (R10092, EC 4.2.1.1). Catalysed by carbonic anhydrase: CC77DRAFT_1059060, CC77DRAFT_87218, CC77DRAFT_937213; carbonic anhydrase: CC77DRAFT_1005543.
- ADP-glucose <=> D-Glucose 1-phosphate. ADP-glucose + H2O <=> AMP + D-Glucose 1-phosphate (R00951, EC 3.6.1.21). Catalysed by ADP-sugar diphosphatase: CC77DRAFT_1015478, CC77DRAFT_933850.
- Starch <=> alpha-D-Glucose. Starch + H2O <=> D-Glucose + Starch (R01790, EC 3.2.1.3). Catalysed by glucoamylase: CC77DRAFT_1061595.
- Starch <=> Dextrin. Starch <=> Dextrin + Maltose (R02112, EC 3.2.1.1). Catalysed by alpha-amylase: CC77DRAFT_1022116, CC77DRAFT_1033470.
- Maltodextrin <=> Maltose. Maltodextrin + H2O <=> Maltose (R11262, EC 3.2.1.1). Catalysed by alpha-amylase: CC77DRAFT_1022116, CC77DRAFT_1033470.
- Maltose <=> D-Glucose. Maltose + H2O <=> 2 D-Glucose (R00028, EC 3.2.1.20). Catalysed by alpha-glucosidase: CC77DRAFT_1067362, CC77DRAFT_1100796, CC77DRAFT_920041, CC77DRAFT_963880, CC77DRAFT_966271, CC77DRAFT_986652.
- 6-Pyruvoyltetrahydropterin <=> 6-Lactoyl-5,6,7,8-tetrahydropterin. 6-Lactoyl-5,6,7,8-tetrahydropterin + NADP+ <=> 6-Pyruvoyltetrahydropterin + NADPH + H+ (R04285, EC 1.1.1.184). Catalysed by carbonyl reductase 1: CC77DRAFT_1013598.
- 7,8-Dihydrobiopterin <=> Sepiapterin. 7,8-Dihydrobiopterin + NADP+ <=> Sepiapterin + NADPH + H+ (R02975, EC 1.1.1.184). Catalysed by carbonyl reductase 1: CC77DRAFT_1013598.
- 4a-Hydroxytetrahydrobiopterin <=> Dihydrobiopterin. 4a-Hydroxytetrahydrobiopterin <=> Dihydrobiopterin + H2O (R04734, EC 4.2.1.96). Catalysed by 4a-hydroxytetrahydrobiopterin dehydratase: CC77DRAFT_541301.
- Tetrahydrobiopterin <=> 7,8-Dihydrobiopterin. Tetrahydrobiopterin + NADP+ <=> 7,8-Dihydrobiopterin + NADPH + H+ (R11765, EC 1.5.1.3). Catalysed by dihydrofolate reductase: CC77DRAFT_924335.
- Naringenin <=> Naringenin 7-O-beta-D-glucoside. Naringenin 7-O-beta-D-glucoside + H2O <=> Naringenin + beta-D-Glucose (R13081, EC 3.2.1.21). Catalysed by beta-glucosidase: CC77DRAFT_1018301, CC77DRAFT_1027247, CC77DRAFT_1028475, CC77DRAFT_1031894, CC77DRAFT_1067993, CC77DRAFT_1097923, CC77DRAFT_284524, CC77DRAFT_320687, CC77DRAFT_450050, CC77DRAFT_746079, CC77DRAFT_867925, CC77DRAFT_933344, CC77DRAFT_952110, CC77DRAFT_975251.
- Tyramine <=> 4-Hydroxyphenylacetaldehyde. Tyramine + H2O + Oxygen <=> 4-Hydroxyphenylacetaldehyde + Ammonia + Hydrogen peroxide (R02382, EC 1.4.3.21, 1.4.3.4). Catalysed by monoamine oxidase: CC77DRAFT_1001224, CC77DRAFT_1021419, CC77DRAFT_1099830; primary-amine oxidase: CC77DRAFT_1030936, CC77DRAFT_1045072, CC77DRAFT_1098264, CC77DRAFT_132947, CC77DRAFT_359116, CC77DRAFT_938622.
- Very-long-chain acyl-CoA <=> Very-long-chain trans-2,3-dehydroacyl-CoA. Very-long-chain acyl-CoA + NADP+ <=> Very-long-chain trans-2,3-dehydroacyl-CoA + NADPH + H+ (R10828, EC 1.3.1.93). Catalysed by very-long-chain enoyl-CoA reductase: CC77DRAFT_979969.
- 1,3-Diaminopropane <=> 3-Aminopropanal. 1,3-Diaminopropane + Oxygen + H2O <=> 3-Aminopropanal + Ammonia + Hydrogen peroxide (R03139, EC 1.4.3.21). Catalysed by primary-amine oxidase: CC77DRAFT_1030936, CC77DRAFT_1045072, CC77DRAFT_1098264, CC77DRAFT_132947, CC77DRAFT_359116, CC77DRAFT_938622.
- (S)-4-Hydroxymandelonitrile <=> Dhurrin. Dhurrin + H2O <=> (S)-4-Hydroxymandelonitrile + beta-D-Glucose (R10035, EC 3.2.1.21). Catalysed by beta-glucosidase: CC77DRAFT_1025043; beta-glucosidase: CC77DRAFT_1018301, CC77DRAFT_1027247, CC77DRAFT_1028475, CC77DRAFT_1031894, CC77DRAFT_1067993, CC77DRAFT_1097923, CC77DRAFT_284524, CC77DRAFT_320687, CC77DRAFT_450050, CC77DRAFT_746079, CC77DRAFT_867925, CC77DRAFT_933344, CC77DRAFT_952110, CC77DRAFT_975251.
- Sphinganine <=> Sphinganine 1-phosphate. ATP + Sphinganine <=> ADP + Sphinganine 1-phosphate (R02976, EC 2.7.1.91). Catalysed by sphingosine kinase: CC77DRAFT_976530.
- Sphinganine 1-phosphate <=> Ethanolamine phosphate. Sphinganine 1-phosphate <=> Ethanolamine phosphate + Hexadecanal (R02464, EC 4.1.2.27). Catalysed by sphinganine-1-phosphate aldolase: CC77DRAFT_946178.
- Sphinganine <=> Dihydroceramide. Dihydroceramide + H2O <=> Fatty acid + Sphinganine (R06518, EC 3.5.1.23). Catalysed by dihydroceramidase: CC77DRAFT_932759, CC77DRAFT_960140; neutral ceramidase: CC77DRAFT_926244.
- Dihydroceramide <=> Phytoceramide. Dihydroceramide + 2 Ferrocytochrome b5 + Oxygen + 2 H+ <=> Phytoceramide + 2 Ferricytochrome b5 + H2O (R06526, EC 1.14.18.5). Catalysed by sphinganine C4-monooxygenase: CC77DRAFT_929543.
- Sphinganine <=> Sphinganine 1-phosphate. Sphinganine 1-phosphate + H2O <=> Sphinganine + Orthophosphate (R06520, EC 3.1.3.4, 3.1.3.-). Catalysed by dihydrosphingosine 1-phosphate phosphatase: CC77DRAFT_1020596.
- Sphinganine <=> Phytosphingosine. Sphinganine + 2 Ferrocytochrome b5 + Oxygen + 2 H+ <=> Phytosphingosine + 2 Ferricytochrome b5 + H2O (R06525, EC 1.14.18.5). Catalysed by sphinganine C4-monooxygenase: CC77DRAFT_929543.
- Phytosphingosine <=> Phytoceramide. C26-CoA + Phytosphingosine <=> CoA + Phytoceramide (R06527, EC 2.3.1.297). Catalysed by very-long-chain ceramide synthase: CC77DRAFT_1023491, CC77DRAFT_944241.
- Phytosphingosine <=> Phytoceramide. Phytoceramide + H2O <=> Fatty acid + Phytosphingosine (R06528, EC 3.5.1.23). Catalysed by neutral ceramidase: CC77DRAFT_926244.
- N-Acylsphingosine <=> Glucosylceramide. Glucosylceramide + H2O <=> D-Glucose + N-Acylsphingosine (R01498, EC 3.2.1.45). Catalysed by glucosylceramidase: CC77DRAFT_968030.
- N-Acylsphingosine <=> Sphingomyelin. Sphingomyelin + H2O <=> N-Acylsphingosine + Choline phosphate (R02541, EC 3.1.4.12). Catalysed by sphingomyelin phosphodiesterase 2: CC77DRAFT_1025461.
- Formaldehyde <=> S-(Hydroxymethyl)glutathione. Glutathione + Formaldehyde <=> S-(Hydroxymethyl)glutathione (R06982, EC 4.4.1.22). Catalysed by S-(hydroxymethyl)glutathione synthase: CC77DRAFT_1024765.
- S-(Hydroxymethyl)glutathione <=> S-Formylglutathione. S-(Hydroxymethyl)glutathione + NAD+ <=> S-Formylglutathione + NADH + H+ (R06983, EC 1.1.1.284). Catalysed by S-(hydroxymethyl)glutathione dehydrogenase / alcohol dehydrogenase: CC77DRAFT_1023456.
- S-Formylglutathione <=> Formate. S-Formylglutathione + H2O <=> Formate + Glutathione (R00527, EC 3.1.2.12). Catalysed by S-formylglutathione hydrolase: CC77DRAFT_1003962.
- Molybdoenzyme molybdenum cofactor <=> Thio-molybdenum cofactor. Molybdoenzyme molybdenum cofactor + L-Cysteine + Reduced acceptor + H+ <=> Thio-molybdenum cofactor + L-Alanine + H2O + Acceptor (R11583, EC 2.8.1.9). Catalysed by molybdenum cofactor sulfurtransferase: CC77DRAFT_844885, CC77DRAFT_985777.
- Dopamine <=> 3,4-Dihydroxyphenylacetaldehyde. Dopamine + H2O + Oxygen <=> 3,4-Dihydroxyphenylacetaldehyde + Ammonia + Hydrogen peroxide (R04300, EC 1.4.3.21, 1.4.3.4). Catalysed by monoamine oxidase: CC77DRAFT_1001224, CC77DRAFT_1021419, CC77DRAFT_1099830; primary-amine oxidase: CC77DRAFT_1030936, CC77DRAFT_1045072, CC77DRAFT_1098264, CC77DRAFT_132947, CC77DRAFT_359116, CC77DRAFT_938622.
- Dopamine <=> 3-Methoxytyramine. S-Adenosyl-L-methionine + Dopamine <=> S-Adenosyl-L-homocysteine + 3-Methoxytyramine (R04301, EC 2.1.1.6). Catalysed by catechol O-methyltransferase: CC77DRAFT_950113.
- 3-Methoxytyramine <=> 3-Methoxy-4-hydroxyphenylacetaldehyde. 3-Methoxytyramine + H2O + Oxygen <=> 3-Methoxy-4-hydroxyphenylacetaldehyde + Hydrogen peroxide + Ammonia (R04890, EC 1.4.3.4). Catalysed by monoamine oxidase: CC77DRAFT_1001224, CC77DRAFT_1021419, CC77DRAFT_1099830.
- Homovanillate <=> 3,4-Dihydroxyphenylacetate. S-Adenosyl-L-methionine + 3,4-Dihydroxyphenylacetate <=> S-Adenosyl-L-homocysteine + Homovanillate (R03304, EC 2.1.1.6). Catalysed by catechol O-methyltransferase: CC77DRAFT_950113.
- 5-Oxoproline <=> L-Glutamate. ATP + 5-Oxoproline + 2 H2O <=> ADP + Orthophosphate + L-Glutamate (R00251, EC 3.5.2.9). Catalysed by 5-oxoprolinase (ATP-hydrolysing): CC77DRAFT_1007230, CC77DRAFT_746433.
- Propanoate <=> Propanoyl-CoA. ATP + Propanoate + CoA <=> AMP + Diphosphate + Propanoyl-CoA (R00925, EC 6.2.1.1, 6.2.1.17). Catalysed by acetyl-CoA synthetase: CC77DRAFT_331045; propionyl-CoA synthetase: CC77DRAFT_947345.
- Propanoate <=> Propanoyl phosphate. ATP + Propanoate <=> ADP + Propanoyl phosphate (R01353, EC 2.7.2.1). Catalysed by acetate kinase: CC77DRAFT_1015460.
- D-Tagatose 6-phosphate <=> D-Tagatose 1,6-bisphosphate. D-Tagatose 6-phosphate + ATP <=> D-Tagatose 1,6-bisphosphate + ADP (R03236, EC 2.7.1.11). Catalysed by 6-phosphofructokinase 1: CC77DRAFT_1029009.
- D-Tagatose 6-phosphate <=> D-Tagatose 1,6-bisphosphate. CTP + D-Tagatose 6-phosphate <=> CDP + D-Tagatose 1,6-bisphosphate (R03237, EC 2.7.1.11). Catalysed by 6-phosphofructokinase 1: CC77DRAFT_1029009.
- D-Tagatose 6-phosphate <=> D-Tagatose 1,6-bisphosphate. UTP + D-Tagatose 6-phosphate <=> UDP + D-Tagatose 1,6-bisphosphate (R03238, EC 2.7.1.11). Catalysed by 6-phosphofructokinase 1: CC77DRAFT_1029009.
- D-Tagatose 6-phosphate <=> D-Tagatose 1,6-bisphosphate. ITP + D-Tagatose 6-phosphate <=> IDP + D-Tagatose 1,6-bisphosphate (R03239, EC 2.7.1.11). Catalysed by 6-phosphofructokinase 1: CC77DRAFT_1029009.
- D-myo-Inositol 1,4,5-trisphosphate <=> 1D-myo-Inositol 1,4-bisphosphate. D-myo-Inositol 1,4,5-trisphosphate + H2O <=> 1D-myo-Inositol 1,4-bisphosphate + Orthophosphate (R03394, EC 3.1.3.56). Catalysed by inositol polyphosphate 5-phosphatase INPP5A: CC77DRAFT_962065.
- myo-Inositol 4-phosphate <=> myo-Inositol. myo-Inositol 4-phosphate + H2O <=> myo-Inositol + Orthophosphate (R01186, EC 3.1.3.25). Catalysed by myo-inositol-1(or 4)-monophosphatase: CC77DRAFT_1022647, CC77DRAFT_1035408, CC77DRAFT_644736.
- D-myo-Inositol 1,4,5-trisphosphate <=> 1D-myo-Inositol 1,4,5,6-tetrakisphosphate. ATP + D-myo-Inositol 1,4,5-trisphosphate <=> ADP + 1D-myo-Inositol 1,4,5,6-tetrakisphosphate (R05800, EC 2.7.1.151). Catalysed by inositol-polyphosphate multikinase: CC77DRAFT_1040839.
- 1D-myo-Inositol 1,4,5,6-tetrakisphosphate <=> 1D-myo-Inositol 1,3,4,5,6-pentakisphosphate. ATP + 1D-myo-Inositol 1,4,5,6-tetrakisphosphate <=> ADP + 1D-myo-Inositol 1,3,4,5,6-pentakisphosphate (R05801, EC 2.7.1.151). Catalysed by inositol-polyphosphate multikinase: CC77DRAFT_1040839.
- Glycerone <=> Glycerol. Glycerol + NADP+ <=> Glycerone + NADPH + H+ (R01039, EC 1.1.1.156). Catalysed by glycerol 2-dehydrogenase (NADP+): CC77DRAFT_1045378, CC77DRAFT_950185.
- 4-Aminobutyraldehyde <=> 4-Aminobutanoate. 4-Aminobutyraldehyde + NADP+ + H2O <=> 4-Aminobutanoate + NADPH + H+ (R01986, EC 1.2.1.3). Catalysed by aldehyde dehydrogenase (NAD+): CC77DRAFT_1019268, CC77DRAFT_1057494, CC77DRAFT_1069422, CC77DRAFT_962176, CC77DRAFT_969684, CC77DRAFT_976923.
- 4-Aminobutyraldehyde <=> 4-Aminobutanoate. 4-Aminobutyraldehyde + NAD+ + H2O <=> 4-Aminobutanoate + NADH + H+ (R02549, EC 1.2.1.3). Catalysed by aldehyde dehydrogenase (NAD+): CC77DRAFT_1019268, CC77DRAFT_1057494, CC77DRAFT_1069422, CC77DRAFT_962176, CC77DRAFT_969684, CC77DRAFT_976923.
- N-Methylputrescine <=> 1-Methylpyrrolinium. N-Methylputrescine + Oxygen + H+ <=> 1-Methylpyrrolinium + Hydrogen peroxide + Ammonia (R04027, EC 1.4.3.21). Catalysed by primary-amine oxidase: CC77DRAFT_1030936, CC77DRAFT_1045072, CC77DRAFT_1098264, CC77DRAFT_132947, CC77DRAFT_359116, CC77DRAFT_938622.
- Spermidine <=> 1,3-Diaminopropane + 4-Aminobutyraldehyde. Spermidine + Oxygen + H2O <=> 1,3-Diaminopropane + 4-Aminobutyraldehyde + Hydrogen peroxide (R01914, EC 1.5.3.14). Catalysed by polyamine oxidase: CC77DRAFT_239352.
- 5-Hydroxy-L-tryptophan <=> 5-Hydroxy-N-formylkynurenine. 5-Hydroxy-L-tryptophan + Oxygen <=> 5-Hydroxy-N-formylkynurenine (R02702, EC 1.13.11.52). Catalysed by indoleamine 2,3-dioxygenase: CC77DRAFT_1023915, CC77DRAFT_123730.
- 5-Hydroxy-N-formylkynurenine <=> 5-Hydroxykynurenine. 5-Hydroxy-N-formylkynurenine + H2O <=> 5-Hydroxykynurenine + Formate (R04911, EC 3.5.1.9). Catalysed by kynurenine formamidase: CC77DRAFT_1059896.

This pathway is Metabolic pathways - Alternaria alternata.
KEGG pathway aalt01100
